One subsystem of humanGEM (SysBioChalmers/EnzymeConstrained_humanModels), a genome-scale metabolic model of Homo sapiens: 75 reactions and 56 genes.

- H+ + linolenoyl-CoA + NADPH + O2 → (6Z,9Z,12Z,15Z)-octadecatetraenoyl-CoA + 2 H2O + NADP+ in the cytosol. HMR 2472 (EC 1.14.19.-), encoded by FADS2 or FADS1 or FADS3.
- (6Z,9Z,12Z,15Z)-octadecatetraenoyl-CoA + H+ + malonyl-CoA → 3-keto-eicosa-8,11,14,17-all-cis-tetraenoyl-CoA + CO2 + CoA in the cytosol. HMR_2475 (EC 2.3.1.199), encoded by ELOVL5 or ELOVL1 or ELOVL4 or ELOVL3 or ELOVL7 or ELOVL6 or ELOVL2. PMID 10970790.
- 3-keto-eicosa-8,11,14,17-all-cis-tetraenoyl-CoA + H+ + NADPH → 3(S)-hydroxy-all-cis-8,11,14,17-eicosatetraenoyl-CoA + NADP+ in the cytosol. HMR_2478 (EC 1.1.1.330), encoded by HSD17B12. PMID 10970790.
- 3(S)-hydroxy-all-cis-8,11,14,17-eicosatetraenoyl-CoA → eicosa-(2E,8Z,11Z,14Z,17Z)-pentaenoyl-CoA + H2O in the cytosol. HMR_2480 (EC 4.2.1.134), encoded by HACD3 or HIGD2A or HACD1 or HACD4 or HACD2. PMID 10970790.
- eicosa-(2E,8Z,11Z,14Z,17Z)-pentaenoyl-CoA + H+ + NADPH → (8Z,11Z,14Z,17Z)-eicosatetraenoyl-CoA + NADP+ in the cytosol. HMR_2482 (EC 1.3.1.93), encoded by TECR or TECRL. PMID 10970790.
- (8Z,11Z,14Z,17Z)-eicosatetraenoyl-CoA + H+ + NADPH + O2 → (5Z,8Z,11Z,14Z,17Z)-eicosapentaenoyl-CoA + 2 H2O + NADP+ in the cytosol. HMR 2484 (EC 1.14.19.-), encoded by FADS2 or FADS1 or FADS3.
- (5Z,8Z,11Z,14Z,17Z)-eicosapentaenoyl-CoA + H+ + malonyl-CoA → 3-oxo-docosa-7,10,13,16,19-all-cis-pentaenoyl-CoA + CO2 + CoA in the cytosol. HMR_2486 (EC 2.3.1.199), encoded by ELOVL5 or ELOVL1 or ELOVL4 or ELOVL3 or ELOVL7 or ELOVL6 or ELOVL2. PMID 10970790.
- 3-oxo-docosa-7,10,13,16,19-all-cis-pentaenoyl-CoA + H+ + NADPH → 3(S)-hydroxy-docosa-7,10,13,16,19-all-cis-pentaenoyl-CoA + NADP+ in the cytosol. HMR_2489 (EC 1.1.1.330), encoded by HSD17B12. PMID 10970790.
- 3(S)-hydroxy-docosa-7,10,13,16,19-all-cis-pentaenoyl-CoA → 2-trans-7,10,13,16,19-all-cis-docosahexaenoyl-CoA + H2O in the cytosol. HMR_2491 (EC 4.2.1.134), encoded by HACD3 or HIGD2A or HACD1 or HACD4 or HACD2. PMID 10970790.
- 2-trans-7,10,13,16,19-all-cis-docosahexaenoyl-CoA + H+ + NADPH → (7Z,10Z,13Z,16Z,19Z)-docosapentaenoyl-CoA + NADP+ in the cytosol. HMR_2493 (EC 1.3.1.93), encoded by TECR or TECRL. PMID 10970790.
- (7Z,10Z,13Z,16Z,19Z)-docosapentaenoyl-CoA + H+ + NADPH + O2 → (4Z,7Z,10Z,13Z,16Z,19Z)-docosahexaenoyl-CoA + 2 H2O + NADP+ in the cytosol. HMR 2495, no gene assigned.
- (7Z,10Z,13Z,16Z,19Z)-docosapentaenoyl-CoA + H+ + malonyl-CoA → 3-oxo-tetracosa-9,12,15,18,21-all-cis-pentaenoyl-CoA + CO2 + CoA in the cytosol. HMR_2497 (EC 2.3.1.199), encoded by ELOVL5 or ELOVL1 or ELOVL4 or ELOVL3 or ELOVL7 or ELOVL6 or ELOVL2. PMID 10970790.
- 3-oxo-tetracosa-9,12,15,18,21-all-cis-pentaenoyl-CoA + H+ + NADPH → 3(S)-hydroxy-tetracosa-9,12,15,18,21-all-cis-pentaenoyl-CoA + NADP+ in the cytosol. HMR_2499 (EC 1.1.1.330), encoded by HSD17B12. PMID 10970790.
- 3(S)-hydroxy-tetracosa-9,12,15,18,21-all-cis-pentaenoyl-CoA → 2-trans-9,12,15,18,21-all-cis-tetracosahexaenoyl-CoA + H2O in the cytosol. HMR_2501 (EC 4.2.1.134), encoded by HACD3 or HIGD2A or HACD1 or HACD4 or HACD2. PMID 10970790.
- 2-trans-9,12,15,18,21-all-cis-tetracosahexaenoyl-CoA + H+ + NADPH → (9Z,12Z,15Z,18Z,21Z)-tetracosapentaenoyl-CoA + NADP+ in the cytosol. HMR_2503 (EC 1.3.1.93), encoded by TECR or TECRL. PMID 10970790.
- (9Z,12Z,15Z,18Z,21Z)-tetracosapentaenoyl-CoA + H+ + NADH + O2 → (6Z,9Z,12Z,15Z,18Z,21Z)-tetracosahexaenoyl-CoA + 2 H2O + NAD+ in the cytosol. HMR_2505 (EC 1.14.19.3), encoded by FADS2 or FADS1 or FADS3.
- (8Z,11Z,14Z,17Z)-eicosatetraenoyl-CoA + H+ + malonyl-CoA → 3-oxo-docosa-10,13,16,19-all-cis-tetraenoyl-CoA + CO2 + CoA in the cytosol. HMR_2515 (EC 2.3.1.199), encoded by ELOVL5 or ELOVL1 or ELOVL4 or ELOVL3 or ELOVL7 or ELOVL6 or ELOVL2. PMID 10970790.
- 3-oxo-docosa-10,13,16,19-all-cis-tetraenoyl-CoA + H+ + NADPH → 3(S)-hydroxy-docosa-10,13,16,19-all-cis-tetraenoyl-CoA + NADP+ in the cytosol. HMR_2516 (EC 1.1.1.330), encoded by HSD17B12. PMID 10970790.
- 3(S)-hydroxy-docosa-10,13,16,19-all-cis-tetraenoyl-CoA → H2O + trans,cis,cis,cis,cis-2,10,13,16,19-docosapentaenoyl-CoA in the cytosol. HMR_2518 (EC 4.2.1.134), encoded by HACD3 or HIGD2A or HACD1 or HACD4 or HACD2. PMID 10970790.
- H+ + NADPH + trans,cis,cis,cis,cis-2,10,13,16,19-docosapentaenoyl-CoA → 10,13,16,19-docosatetraenoyl-CoA + NADP+ in the cytosol. HMR_2520 (EC 1.3.1.93), encoded by TECR or TECRL. PMID 10970790.
- 10,13,16,19-docosatetraenoyl-CoA + H+ + malonyl-CoA → 3-oxo-tetracosa-12,15,18,21-all-cis-tetraenoyl-CoA + CO2 + CoA in the cytosol. HMR_2522 (EC 2.3.1.199), encoded by ELOVL5 or ELOVL1 or ELOVL4 or ELOVL3 or ELOVL7 or ELOVL6 or ELOVL2. PMID 10970790.
- 3-oxo-tetracosa-12,15,18,21-all-cis-tetraenoyl-CoA + H+ + NADPH → 3(S)-hydroxy-tetracosa-12,15,18,21-all-cis-tetraenoyl-CoA + NADP+ in the cytosol. HMR_2524 (EC 1.1.1.330), encoded by HSD17B12. PMID 10970790.
- 3(S)-hydroxy-tetracosa-12,15,18,21-all-cis-tetraenoyl-CoA → H2O + trans,cis,cis,cis,cis-2,12,15,18,21-tetracosapentaenoyl-CoA in the cytosol. HMR_2526 (EC 4.2.1.134), encoded by HACD3 or HIGD2A or HACD1 or HACD4 or HACD2. PMID 10970790.
- H+ + NADPH + trans,cis,cis,cis,cis-2,12,15,18,21-tetracosapentaenoyl-CoA → 12,15,18,21-tetracosatetraenoyl-CoA + NADP+ in the cytosol. HMR_2528 (EC 1.3.1.93), encoded by TECR or TECRL. PMID 10970790.
- (6Z,9Z,12Z,15Z,18Z,21Z)-tetracosahexaenoyl-CoA + O2 → delta2-THA-CoA + H2O2 in the peroxisome. HMR_2510 (EC 1.3.3.6), encoded by ACOX3 or ACOX1. PMID 11734209.
- delta2-THA-CoA + H2O → 3-hydroxy-THA-CoA in the peroxisome. HMR_2511 (EC 4.2.1.17), encoded by HADHA and EHHADH and ECI1 and ECI2. PMID 11734209.
- 3-hydroxy-THA-CoA + NAD+ → 3-keto-THA-CoA + H+ + NADH in the peroxisome. HMR_2512 (EC 1.1.1.35, 1.1.1.211), encoded by ACAA1 and EHHADH and HSD17B4. PMID 11734209.
- 3-keto-THA-CoA + CoA → (4Z,7Z,10Z,13Z,16Z,19Z)-docosahexaenoyl-CoA + acetyl-CoA in the peroxisome. HMR_2513 (EC 2.3.1.16), encoded by ACAA1 and MYO5B. PMID 11734209.
- H+ + linolenoyl-CoA + malonyl-CoA → 3-oxoeicosa-cis,cis,cis-11,14,17-trienoyl-CoA + CO2 + CoA in the cytosol. Very-Long-Chain 3-Oxoacyl Coenzyme A Synthase (EC 2.3.1.199), encoded by ELOVL5 or ELOVL1 or ELOVL4 or ELOVL3 or ELOVL7 or ELOVL6 or ELOVL2. PMID 10970790.
- 3-oxoeicosa-cis,cis,cis-11,14,17-trienoyl-CoA + H+ + NADPH → (3S)-hydroxy-eicosa-cis,cis,cis-11,14,17-trienoyl-CoA + NADP+ in the cytosol. Very-Long-Chain 3-Oxoacyl Coenzyme A Reductase (EC 1.1.1.330), encoded by HSD17B12. PMID 10970790.
- (3S)-hydroxy-eicosa-cis,cis,cis-11,14,17-trienoyl-CoA → H2O + trans,cis,cis,cis-2,11,14,17-eicosatetraenoyl-CoA in the cytosol. Very-Long-Chain (3R)-3-Hydroxyacyl Coenzyme A Dehydratase (EC 4.2.1.134), encoded by HACD3 or HIGD2A or HACD1 or HACD4 or HACD2. PMID 10970790.
- H+ + NADPH + trans,cis,cis,cis-2,11,14,17-eicosatetraenoyl-CoA → (11Z,14Z,17Z)-eicosatrienoyl-CoA + NADP+ in the cytosol. Very-Long-Chain Enoyl Coenzyme A Reductase (EC 1.3.1.93), encoded by TECR or TECRL. PMID 10970790.
- (11Z,14Z,17Z)-eicosatrienoyl-CoA + H+ + malonyl-CoA → 3-oxo-docosa-13,16,19-all-cis-trienoyl-CoA + CO2 + CoA in the cytosol. Very-Long-Chain 3-Oxoacyl Coenzyme A Synthase (EC 2.3.1.199), encoded by ELOVL5 or ELOVL1 or ELOVL4 or ELOVL3 or ELOVL7 or ELOVL6 or ELOVL2. PMID 10970790.
- 3-oxo-docosa-13,16,19-all-cis-trienoyl-CoA + H+ + NADPH → 3(S)-hydroxy-docosa-13,16,19-all-cis-trienoyl-CoA + NADP+ in the cytosol. Very-Long-Chain 3-Oxoacyl Coenzyme A Reductase (EC 1.1.1.330), encoded by HSD17B12. PMID 10970790.
- 3(S)-hydroxy-docosa-13,16,19-all-cis-trienoyl-CoA → H2O + trans,cis,cis,cis-2,13,16,19-docosatetraenoyl-CoA in the cytosol. Very-Long-Chain (3R)-3-Hydroxyacyl Coenzyme A Dehydratase (EC 4.2.1.134), encoded by HACD3 or HIGD2A or HACD1 or HACD4 or HACD2. PMID 10970790.
- H+ + NADPH + trans,cis,cis,cis-2,13,16,19-docosatetraenoyl-CoA → 13,16,19-docosatrienoyl-CoA + NADP+ in the cytosol. Very-Long-Chain Enoyl Coenzyme A Reductase (EC 1.3.1.93), encoded by TECR or TECRL. PMID 10970790.
- EPA + O2 → 5(S)-HpEPE in the cytosol. HMR_2544 (EC 1.13.11.34), encoded by ALOX5 or ENSG00000275565. PMID 10617998.
- 5(S)-HEPE + H2O ⇌ 5(S)-HpEPE + 2 H+ in the cytosol. HMR_2545, no gene assigned. PMID 6330066.
- 5(S)-HpEPE ⇌ H2O + leukotriene A5 in the cytosol. HMR_2549, no gene assigned. PMID 8847485.
- H2O + leukotriene A5 → 5,12-dihydroxy-(6E)-LTB5 in the cytosol. HMR_2550, no gene assigned. PMID 8847485.
- H2O + leukotriene A5 ⇌ leukotriene B5 in the cytosol. HMR_2551 (EC 3.3.2.6), encoded by LTA4H. PMID 6330066, 6096400.
- H+ + leukotriene B5 + NADPH + O2 → 20-hydroxy-LTB5 + H2O + NADP+ in the cytosol. HMR_2553 (EC 1.14.13.30), encoded by CYP4F11 or CYP4F22 or CYP4F2 or CYP4F8 or CYP4F3. PMID 8847485.
- GSH + leukotriene A5 ⇌ leukotriene C5 in the cytosol. HMR_2552 (EC 4.4.1.20), encoded by LTC4S or ENSG00000283887. PMID 6096400, 6330066.
- H2O + leukotriene C5 ⇌ glutamate + leukotriene D5 in the cytosol. HMR_2556 (EC 2.3.2.2), encoded by GGT5 or GGT1 or GGTLC2 or GGT7 or ENSG00000133475 or GGT6 or GGTLC3. PMID 6096400, 6330066.
- 5(S)-HEPE + NADP+ ⇌ 5-oxo-EPE + H+ + NADPH in the cytosol. HMR_2546 (EC 1.1.1.184), encoded by DHRS4 or CBR1 or CBR3 or ENSG00000284807. PMID 8847485.
- 5(S)-HEPE + NADP+ ⇌ 5-oxo-EPE + H+ + NADPH in the peroxisome. HMR_2548 (EC 1.1.1.184), encoded by DHRS4 or CBR1 or CBR3 or ENSG00000284807. PMID 8847485.
- H+ + leukotriene B5 + NADPH + O2 → 20-hydroxy-LTB5 + H2O + NADP+ in the endoplasmic reticulum. HMR_2555 (EC 1.14.13.30), encoded by CYP4F11 or CYP4F22 or CYP4F2 or CYP4F8 or CYP4F3. PMID 8847485.
- EPA + O2 → 15(R)-HpEPE in the cytosol. HMR_2557 (EC 1.14.99.1), encoded by PTGS2 or PTGS1. PMID 11034610.
- 15(R)-HpEPE → 15(S)-HpEPE in the cytosol. HMR 2558, no gene assigned.
- 15(S)-HEPE + H2O ⇌ 15(S)-HpEPE + 2 H+ in the cytosol. HMR_2559, no gene assigned. PMID 11034610.
- 15(R)-HEPE + H2O ⇌ 15(R)-HpEPE + 2 H+ in the cytosol. HMR 2560, no gene assigned.
- 15(R)-HEPE + O2 → 5(S),6(S)-epoxy-15(R)-HEPE + H2O in the cytosol. HMR_2561 (EC 1.13.11.34), encoded by ALOX5 or ENSG00000275565.
- 5(S),6(S)-epoxy-15(R)-HEPE + H2O → 15-epi-lipoxin B5 in the cytosol. HMR_2562 (EC 3.3.2.9, 3.3.2.10), encoded by EPHX2 or EPHX1. PMID 11034610.
- 5(S),6(S)-epoxy-15(R)-HEPE + H2O → 15-epi-lipoxin A5 in the cytosol. HMR_2563 (EC 3.3.2.9, 3.3.2.10), encoded by EPHX2 or EPHX1. PMID 11034610.
- EPA + O2 → 5(S)-HpEPE in the nucleus. HMR_2565 (EC 1.13.11.34), encoded by ALOX5 or ENSG00000275565. PMID 10617998.
- EPA + O2 → 15(R)-HpEPE in the nucleus. HMR_2566 (EC 1.14.99.1), encoded by PTGS2 or PTGS1. PMID 11034610.
- 15(R)-HEPE + H2O ⇌ 15(R)-HpEPE + 2 H+ in the nucleus. HMR_2567, no gene assigned.
- 15(R)-HEPE + O2 → 5(S),6(S)-epoxy-15(R)-HEPE + H2O in the nucleus. HMR_2568 (EC 1.13.11.34), encoded by ALOX5 or ENSG00000275565. PMID 11034610.
- EPA + O2 → 15(R)-HpEPE in the endoplasmic reticulum. HMR_2570 (EC 1.14.99.1), encoded by PTGS2 or PTGS1. PMID 11034610.
- 15(R)-HEPE + H2O ⇌ 15(R)-HpEPE + 2 H+ in the endoplasmic reticulum. HMR 2571, no gene assigned.
- 15(R)-HEPE + O2 → 5(S),6(S)-epoxy-15(R)-HEPE + H2O in the endoplasmic reticulum. HMR_2572 (EC 1.13.11.34), encoded by ALOX5 or ENSG00000275565. PMID 11034610.
- 5(S),6(S)-epoxy-15(R)-HEPE + H2O → 15-epi-lipoxin A5 in the endoplasmic reticulum. HMR_2573 (EC 3.3.2.9, 3.3.2.10), encoded by EPHX2 or EPHX1. PMID 11034610.
- 5(S),6(S)-epoxy-15(R)-HEPE + H2O → 15-epi-lipoxin B5 in the endoplasmic reticulum. HMR_2574 (EC 3.3.2.9, 3.3.2.10), encoded by EPHX2 or EPHX1. PMID 11034610.
- EPA + O2 → 15(R)-HpEPE in the peroxisome. HMR_2576 (EC 1.14.99.1), encoded by PTGS2 or PTGS1. PMID 11034610.
- 15(R)-HEPE + H2O ⇌ 15(R)-HpEPE + 2 H+ in the peroxisome. HMR_2577, no gene assigned.
- 15(R)-HEPE + O2 → 5(S),6(S)-epoxy-15(R)-HEPE + H2O in the peroxisome. HMR_2578 (EC 1.13.11.34), encoded by ALOX5 or ENSG00000275565.
- 5(S),6(S)-epoxy-15(R)-HEPE + H2O → 15-epi-lipoxin A5 in the peroxisome. HMR_2579 (EC 3.3.2.9, 3.3.2.10), encoded by EPHX2 or EPHX1. PMID 11034610.
- 5(S),6(S)-epoxy-15(R)-HEPE + H2O → 15-epi-lipoxin B5 in the peroxisome. HMR_2580 (EC 3.3.2.9, 3.3.2.10), encoded by EPHX2 or EPHX1. PMID 11034610.
- EPA + H+ + NADPH + O2 → H2O + NADP+ + PGH3 in the cytosol. Prostaglandin-Endoperoxide Synthase (EC 1.14.99.1), encoded by PTGS2 or PTGS1 or TBCB.
- PGH3 ⇌ prostaglandin E3 in the cytosol. HMR_2583 (EC 5.3.99.3), encoded by PTGES3 or PTGES2 or PTGES. PMID 12234478.
- EPA + H+ + NADPH + O2 → H2O + NADP+ + PGH3 in the nucleus. HMR_2582 (EC 1.14.99.1), encoded by PTGS2 or PTGS1 or TBCB.
- PGH3 ⇌ prostaglandin E3 in the nucleus. HMR_2584 (EC 5.3.99.3), encoded by PTGES3 or PTGES2 or PTGES. PMID 12234478.
- (18R)-HEPE + O2 → 5,6-epoxy,(18R)-HEPE + H2O in the cytosol. HMR_2586 (EC 1.13.11.34), encoded by ALOX5 or ENSG00000275565.
- 5,12,18R-TriHEPE ⇌ 5,6-epoxy,(18R)-HEPE + H2O in the cytosol. HMR_2587, no gene assigned. PMID 11034610.
- (18R)-hydroxy-(5Z,8Z,11Z,14Z,16E)-eicosapentaenoic acid + O2 ⇌ 5,6-epoxy,(18R)-HEPE + H2O in the cytosol. HMR_2588 (EC 1.13.11.34), encoded by ALOX5 or ENSG00000275565. PMID 11034610.

Subsystem: Omega-3 fatty acid metabolism